One subsystem of m9-EX_glc_e:7.44-controlContext_Model (extrevaro/e-merlin), a genome-scale metabolic model of Pseudomonas putida KT2440: 7 reactions and 10 genes.
The model file names no subsystems; reactions are grouped by the subsystem or pathway that their identifiers have in BiGG, VMH, KEGG or MetaCyc, so a group may be only a fragment of its pathway.

1. Phosphoglycerate dehydrogenase, EC 1.1.1.95
   3-Phospho-D-glycerate + NAD+ → 3-Phosphohydroxypyruvate + H+ + NADH  (cytosol)
   Genes: PP_5155

2. Phosphoserine transaminase, EC 2.6.1.52
   3-Phosphohydroxypyruvate + L-Glutamate → 2-Oxoglutarate + O-Phospho-L-serine  (cytosol)
   Genes: PP_1768

3. Phosphoserine phosphatase (L-serine), EC 3.1.3.3
   H2O + O-Phospho-L-serine → Phosphate + L-Serine  (cytosol)
   Genes: PP_4909

4. Glycine hydroxymethyltransferase, reversible, EC 2.1.2.1
   5,6,7,8-Tetrahydrofolate + L-Serine → Glycine + H2O + 5,10-Methylenetetrahydrofolate  (cytosol)
   Genes: PP_0322 or PP_0671

5. L-serine dehydrogenase, EC 1.1.1.276
   NADP+ + L-Serine ⇌ 2-Aminomalonate semialdehyde + H+ + NADPH  (cytosol)
   Genes: PP_4862

6. L-serine deaminase, EC 4.3.1.15, 4.3.1.17, 4.3.1.19
   L-Serine → Ammonium + Pyruvate  (cytosol)
   Genes: PP_0297 or PP_0987 or PP_3144

7. S-2-hydroxyglutarate oxidase
   O2 + (S)-2-Hydroxyglutarate → 2-Oxoglutarate + Hydrogen peroxide  (cytosol)
   Genes: PP_2910

Subsystem: Glycine and Serine Metabolism